One subsystem of Path2Models BMID000000141626, a genome-scale metabolic model of Halopiger xanaduensis (strain DSM 18323 / JCM 14033 / SH-6): 1 reaction and 1 gene.
The model assigns no subsystems; reactions are grouped by the KEGG pathway of their KEGG reaction, so a group may be only a fragment of its pathway. Arrows are two-way because the pipeline did not curate directions.

1. Acetyl-CoA:carbon-dioxide ligase (ADP-forming), EC 6.4.1.2
   H(+) + malonyl-CoA(5-) + ADP + phosphate <-> acetyl-CoA(4-) + ATP + bicarbonate  (intracellular)
   Genes: HALXA_RS09880

Subsystem: Aflatoxin biosynthesis